One subsystem of SRR9205841.asm1 (Gibbons-Lab/2021_microbiome_course_data), a genome-scale metabolic model of an organism or community that the file does not name: 24 reactions and 74 genes.
The model file names no subsystems; reactions are grouped by the subsystem or pathway that their identifiers have in BiGG, VMH, KEGG or MetaCyc, so a group may be only a fragment of its pathway.

1. AADb
   Acetate + ATP ⇌ Acetyl-adenylate + Diphosphate  (cytosol)
   Genes: k141_400_30 or k141_443_405

2. AADa
   Acetyl-adenylate + CoA ⇌ Acetyl-CoA + AMP  (cytosol)
   Genes: k141_400_30 or k141_443_405

3. Acetaldehyde dehydrogenase (acetylating), EC 1.2.1.10
   Acetaldehyde + CoA + NAD+ ⇌ Acetyl-CoA + H+ + NADH  (cytosol)
   Genes: k141_326_9 or k141_35_221 or k141_51_43 or k141_532_157 or (k141_333_18 and k141_437_29)

4. Phosphotransacetylase, EC 2.3.1.8
   Acetyl-CoA + Phosphate ⇌ Acetyl phosphate + CoA  (cytosol)
   Genes: k141_167_207 or k141_200_90 or k141_326_6 or k141_443_313 or k141_529_137

5. Acetate kinase, EC 2.7.2.1, 2.7.2.15
   Acetate + ATP ⇌ Acetyl phosphate + ADP  (cytosol)
   Genes: k141_167_206 or k141_194_60 or k141_443_314 or k141_453_231 or k141_453_70 or k141_529_136

6. Succinyl-CoA:acetate CoA transferase, EC 2.8.3.18
   Acetate + Succinyl-CoA ⇌ Acetyl-CoA + Succinate  (cytosol)
   Genes: k141_372_91

7. 2-alpha-Hydroxyethylthiamine diphosphate lipoamide
   Hydroxy ethyl Thiamin diphosphate + Lipoamide ⇌ S-Acetyldihydrolipoamide + Thiamine diphosphate  (cytosol)
   Genes: k141_272_32 or k141_84_94

8. Acetyl-CoA synthetase, EC 6.2.1.1
   Acetate + ATP + CoA → Acetyl-CoA + AMP + Diphosphate  (cytosol)
   Genes: k141_102_7 or k141_400_30 or k141_404_36 or k141_443_405

9. Alcohol dehydrogenase (L-lactaldehyde), EC 1.1.1.21, 1.1.1.6, 1.1.1.78
   L-Lactaldehyde + NAD+ ⇌ H+ + Methylglyoxal + NADH  (cytosol)
   Genes: k141_202_3 or k141_35_86 or k141_483_36 or k141_492_92

10. MLG
   Reduced glutathione + H+ + Methylglyoxal → S-lactoyl-glutathione  (cytosol)
   Genes: k141_549_158

11. SLGH
   H2O + S-lactoyl-glutathione → Reduced glutathione + 2 H+ + D-Lactate  (cytosol)
   Genes: k141_467_165

12. D-Lactaldehyde NAD+ oxidoreductase (glutathione-formylating)
   Reduced glutathione + D-Lactaldehyde + NAD+ ⇌ H+ + (R)-S-Lactoylglutathione + NADH  (cytosol)
   Genes: k141_35_86 or k141_492_92

13. D-lactate dehydrogenase, EC 1.1.1.28
   D-Lactate + NAD+ ⇌ H+ + NADH + Pyruvate  (cytosol)
   Genes: k141_167_35 or k141_279_36 or k141_292_3 or k141_35_112 or k141_434_131 or k141_75_8

14. Pyruvate formate lyase, EC 2.3.1.54
   CoA + Pyruvate → Acetyl-CoA + Formate  (cytosol)
   Genes: k141_404_31 or k141_483_47 or k141_554_128 or k141_85_6 or (k141_194_59 and k141_467_139) or (k141_38_31 and k141_467_139) or (k141_467_139 and k141_467_140) or (k141_467_139 and k141_85_6) or (k141_467_140 and k141_85_5) or (k141_467_79 and k141_467_80) or (k141_467_79 and k141_483_48) or (k141_467_79 and k141_554_127) or (k141_483_47 and k141_483_48) or (k141_554_127 and k141_554_128) or (k141_85_5 and k141_85_6) or (k141_38_31 and k141_467_139 and k141_467_140) or (k141_38_31 and k141_467_139 and k141_85_6)

15. Pyruvate flavodoxin oxidoreductase, EC 1.2.7.-, 1.2.7.1
   CoA + Flavodoxin (oxidized) - obsolete + H+ + Pyruvate → Acetyl-CoA + CO2 + Flavodoxin (reduced) - obsolete  (cytosol)
   Genes: (k141_35_115 and k141_532_474) or (k141_35_115 and k141_91_131)

16. Pyruvate decarboxylase, EC 4.1.1.1
   H+ + Pyruvate → Acetaldehyde + CO2  (cytosol)
   Genes: k141_222_51 or k141_44_24

17. Alcohol dehydrogenase  reverse rxn  acetaldehyde   ethanol, EC 1.1.1.1, 1.1.1.71
   Acetaldehyde + H+ + NADH ⇌ Ethanol + NAD+  (cytosol)
   Genes: k141_31_5 or k141_35_131 or k141_443_238 or k141_448_22 or k141_480_40 or k141_492_92

18. Alcohol dehydrogenase (ethanol), EC 1.1.1.1, 1.1.1.71
   Ethanol + NAD+ ⇌ Acetaldehyde + H+ + NADH  (cytosol)
   Genes: k141_194_13 or k141_202_3 or k141_31_5 or k141_326_11 or k141_35_221 or k141_35_86 or k141_453_75 or k141_480_40 or k141_492_92 or k141_51_43

19. Aldose reductase (acetol)
   Acetol cytosol + H+ + NADPH → (S)-Propane-1,2-diol + NADP+  (cytosol)
   Genes: k141_305_57 or k141_333_17 or k141_453_75 or k141_483_36 or k141_91_40

20. (S)-Malate:(acceptor) oxidoreductase, EC 1.1.5.4
   FAD + L-Malate → FADH2 + Oxaloacetate  (cytosol)
   Genes: k141_167_147 or k141_529_73

21. Oxaloacetate decarboxylase, EC 1.1.1.38, 1.1.1.40, 4.1.1.3
   H+ + Oxaloacetate → CO2 + Pyruvate  (cytosol)
   Genes: k141_113_58 or k141_200_90 or k141_453_230 or k141_549_42

22. Oxaloacetate decarboxylase sodium pump
   H+ [cytosol] + 2 Sodium [cytosol] + Oxaloacetate [cytosol] → CO2 [cytosol] + 2 Sodium [periplasm] + Pyruvate [cytosol]
   Genes: k141_549_42

23. L LACD
   2 Ferricytochrome c C42H52FeN8O6S2 + L-Lactate → 2 Ferrocytochrome c C42H53FeN8O6S2 + Pyruvate  (cytosol)
   Genes: k141_145_13

24. Sodium transport out via ABC system, EC 3.6.3.15, 3.6.3.7
   ATP [cytosol] + H2O [cytosol] + Sodium [cytosol] → ADP [cytosol] + H+ [cytosol] + Sodium [extracellular space] + Phosphate [cytosol]
   Genes: k141_543_79 or (k141_450_3 and k141_450_4)

Subsystem: Pyruvate metabolism